model_w_kdg_ex (C-CoMP-STC/GEM-mit1002): Arginine and proline metabolism
Organism: an organism or community that the file does not name
35 reactions and 29 genes.
The model file names no subsystems; reactions are grouped by the subsystem or pathway that their identifiers have in BiGG, VMH, KEGG or MetaCyc, so a group may be only a fragment of its pathway.

1. Proline dehydrogenase, EC 1.5.99.8
   FAD + L-Proline ⇌ FADH2 + 1-Pyrroline-5-carboxylate  (cytosol)
   Genes: putA [WP_049587341.1]
   KEGG R10507; MetaNetX MNXR103187, MNXR139796

2. L-Proline:NADP+ 5-oxidoreductase, EC 1.5.1.2
   NADP + L-Proline ⇌ NADPH + 2 H+ + 1-Pyrroline-5-carboxylate  (cytosol)
   Genes: proC [WP_049586037.1]
   Rhea 14111, 14112; KEGG R01251; MetaNetX MNXR139030, MNXR102302

3. L-Proline:NAD+ 5-oxidoreductase, EC 1.5.1.2
   NAD + L-Proline ⇌ NADH + 2 H+ + 1-Pyrroline-5-carboxylate  (cytosol)
   Genes: proC [WP_049586037.1]
   Rhea 14108; KEGG R01248; MetaNetX MNXR102303, MNXR139029

4. 4-Guanidinobutanamide amidohydrolase, EC 3.5.1.4
   H2O + 4-Guanidinobutanamide → NH3 + 4-Guanidinobutanoate  (cytosol)
   Genes: pydC [WP_039229281.1]
   Rhea 34378, 34376; KEGG R03180; MetaNetX MNXR95812

5. L-arginine carboxy-lyase (agmatine-forming), EC 4.1.1.19
   L-Arginine + H+ → CO2 + Agmatine  (cytosol)
   Genes: speA [WP_014951242.1]
   Rhea 17644; KEGG R00566; MetaNetX MNXR95940

6. Agmatine iminohydrolase, EC 3.5.3.12
   H2O + Agmatine → NH3 + N-Carbamoylputrescine  (cytosol)
   Genes: G_WP_049588770.1 [WP_049588770.1]
   Rhea 18040; KEGG R01416; MetaNetX MNXR95529

7. N-Carbamoylputrescine amidohydrolase, EC 3.5.1.53
   H2O + 2 H+ + N-Carbamoylputrescine → CO2 + NH3 + Putrescine  (cytosol)
   Genes: pydC [WP_039229281.1]
   Rhea 22285, 22287; KEGG R01152; MetaNetX MNXR96800

8. carboxyspermidine:NADP+ oxidoreductase, EC 1.5.1.-, 1.5.1.43
   NADPH + H+ + Putrescine + L-Aspartate4-semialdehyde ⇌ H2O + NADP + (2S)-2-amino-5-[(3-aminopropyl)amino]pentanoate  (cytosol)
   Genes: G_WP_014950514.1 [WP_014950514.1]
   Rhea 34114, 34113; KEGG R09079; MetaNetX MNXR96936

9. carboxyspermidine carboxy-lyase (spermidine-forming), EC 4.1.1.-, 4.1.1.96
   H+ + (2S)-2-amino-5-[(3-aminopropyl)amino]pentanoate → CO2 + Spermidine  (cytosol)
   Genes: nspC [WP_049589071.1]
   Rhea 34096, 34098; KEGG R09081; MetaNetX MNXR96935

10. putrescine:2-oxoglutarate aminotransferase, EC 2.6.1.82, 2.6.1.29
   2-Oxoglutarate + Putrescine ⇌ L-Glutamate + 4-Aminobutanal  (cytosol)
   Genes: argD [WP_049588781.1]
   KEGG R01155

11. N2-succinyl-L-ornithine:2-oxoglutarate 5-aminotransferase, EC 2.6.1.81, 2.6.1.13
   2-Oxoglutarate + N2-Succinyl-L-ornithine ⇌ L-Glutamate + N-Succinyl-L-glutamate 5-semialdehyde  (cytosol)
   Genes: argD [WP_049588781.1]
   Rhea 16954, 16956; KEGG R04217; MetaNetX MNXR104477

12. ATP:L-glutamate 5-phosphotransferase, EC 2.7.2.11
   ATP + L-Glutamate → ADP + L-Glutamyl 5-phosphate  (cytosol)
   Genes: proB [WP_049587803.1] and proB [WP_014951417.1]
   Rhea 14880, 14878; KEGG R00239; MetaNetX MNXR100277

13. L-glutamate-5-semialdehyde:NADP+ 5-oxidoreductase (phosphorylating), EC 1.2.1.41
   NADPH + H+ + L-Glutamyl 5-phosphate → NADP + Phosphate + L-Glutamate5-semialdehyde  (cytosol)
   Genes: proA [WP_039229394.1]
   Rhea 19543, 19544; KEGG R03313; MetaNetX MNXR99896

14. L-Glutamate 5-semialdehyde:NAD+ oxidoreductase, EC 1.5.1.12, 1.2.1.88
   H2O + NAD + L-Glutamate5-semialdehyde → NADH + L-Glutamate + 2 H+  (cytosol)
   Genes: betB [WP_014950281.1] or G_WP_049588355.1 [WP_049588355.1] or aldB [WP_014950684.1] or putA [WP_049587341.1]
   Rhea 30236, 30238; KEGG R00245; MetaNetX MNXR103352

15. Acetyl-CoA:L-glutamate N-acetyltransferase, EC 2.3.1.1
   Acetyl-CoA + L-Glutamate → CoA + H+ + N-Acetyl-L-glutamate  (cytosol)
   Genes: G_WP_049588331.1 [WP_049588331.1] or argH [WP_014948049.1]
   Rhea 24295; KEGG R00259; MetaNetX MNXR95259

16. ATP:N-acetyl-L-glutamate 5-phosphotransferase, EC 2.7.2.8
   ATP + N-Acetyl-L-glutamate ⇌ ADP + n-acetylglutamyl-phosphate  (cytosol)
   Genes: argB [WP_049588328.1] or argB [WP_049588328.1]
   Rhea 14632; KEGG R02649; MetaNetX MNXR95256

17. N-acetyl-L-glutamate-5-semialdehyde:NADP+ 5-oxidoreductase (phosphrylating), EC 1.2.1.38
   NADPH + H+ + n-acetylglutamyl-phosphate → NADP + Phosphate + 2-Acetamido-5-oxopentanoate  (cytosol)
   Genes: argC [WP_049588327.1]
   Rhea 21591; KEGG R03443; MetaNetX MNXR95530

18. N2-Acetyl-L-ornithine:2-oxoglutarate aminotransferase, EC 2.6.1.11
   L-Glutamate + 2-Acetamido-5-oxopentanoate ⇌ 2-Oxoglutarate + N-Acetylornithine  (cytosol)
   Genes: argD [WP_049588781.1]
   KEGG R02283; MetaNetX MNXR95388

19. L-Ornithine:2-oxo-acid aminotransferase, EC 2.6.1.13
   2-Oxoglutarate + Ornithine ⇌ L-Glutamate + L-Glutamate5-semialdehyde  (cytosol)
   Genes: argD [WP_049588781.1]
   KEGG R00667

20. N-succinyl-L-glutamate amidohydrolase, EC 3.5.1.96
   H2O + N-Succinyl-L-glutamate ⇌ L-Glutamate + Succinate  (cytosol)
   Genes: astE [WP_049588976.1] and G_WP_049587837.1 [WP_049587837.1]
   Rhea 15172; KEGG R00411; MetaNetX MNXR104362

21. L-glutamate 5-semialdehyde dehydratase (spontaneous)
   L-Glutamate5-semialdehyde → H2O + H+ + 1-Pyrroline-5-carboxylate  (cytosol)
   Rhea 28237; KEGG R03314; MetaNetX MNXR139188, MNXR99897

22. L-Proline,2-oxoglutarate:oxygen oxidoreductase (4-hydroxylating), EC 1.14.11.2
   L-Proline + 2-Oxoglutarate + O2 → trans-4-Hydroxy-L-proline + Succinate + CO2  (cytosol)
   Genes: WP_049587685.1
   KEGG R01252

23. N2-Acetyl-L-ornithine amidohydrolase, EC 3.5.1.14, 3.5.1.16
   H2O + N-Acetylornithine → Acetate + Ornithine  (cytosol)
   KEGG R00669; MetaNetX MNXR95377

24. Carbamoyl-phosphate:L-ornithine carbamoyltransferase, EC 2.1.3.3
   Ornithine + Carbamoylphosphate → Phosphate + H+ + Citrulline  (cytosol)
   Genes: G_WP_014948051.1 [WP_014948051.1]
   Rhea 19516; KEGG R01398; MetaNetX MNXR102137, MNXR141874

25. L-ornithine carboxy-lyase (putrescine-forming), EC 4.1.1.17
   Ornithine + H+ → CO2 + Putrescine  (cytosol)
   Genes: lysA [WP_039226879.1]
   KEGG R00670

26. N-succinyl-L-glutamate 5-semialdehyde:NAD+ oxidoreductase, EC 1.2.1.71, 1.2.1.-
   H2O + NAD + N-Succinyl-L-glutamate 5-semialdehyde → NADH + 2 H+ + N-Succinyl-L-glutamate  (cytosol)
   Genes: astD [WP_049588782.1]
   Rhea 10815; KEGG R05049; MetaNetX MNXR104368

27. 4-Aminobutyraldehyde:NAD+ oxidoreductase, EC 1.2.1.3
   H2O + NADP + 4-Aminobutanal → NADPH + 2 H+ + GABA  (cytosol)
   Genes: betB [WP_014950281.1]
   Rhea 30806; KEGG R01986; MetaNetX MNXR94991

28. 4-aminobutanal:NAD+ 1-oxidoreductase, EC 1.2.1.3, 1.2.1.-, 1.2.1.19
   H2O + NAD + 4-Aminobutanal → NADH + 2 H+ + GABA  (cytosol)
   Genes: betB [WP_014950281.1] or G_WP_049588355.1 [WP_049588355.1] or aldB [WP_014950684.1]
   Rhea 19106, 19108; KEGG R02549; MetaNetX MNXR95191

29. succinyl-CoA:L-arginine N2-succinyltransferase, EC 2.3.1.109
   L-Arginine + Succinyl-CoA → CoA + H+ + N2-Succinyl-L-arginine  (cytosol)
   Genes: astA [WP_014948020.1] and G_WP_049586880.1 [WP_049586880.1]
   Rhea 15188; KEGG R00832; MetaNetX MNXR96115

30. N2-succinyl-L-arginine iminohydrolase (decarboxylating), EC 2.6.1.69, 3.5.3.23
   2 H2O + 2 H+ + N2-Succinyl-L-arginine → CO2 + 2 NH3 + N2-Succinyl-L-ornithine  (cytosol)
   Genes: astB [WP_049589115.1]
   Rhea 19534, 19536; KEGG R04189; MetaNetX MNXR104239

31. Urea-1-carboxylate amidohydrolase, EC 3.5.1.54
   H2O + 3 H+ + Allophanate → 2 CO2 + 2 NH3  (cytosol)
   Genes: G_WP_049587283.1 [WP_049587283.1] and G_WP_049587281.1 [WP_049587281.1]
   Rhea 19032, 19030; KEGG R00005; MetaNetX MNXR95786

32. rxn05129
   Phosphocreatine → Phosphate + Creatinine  (cytosol)
   KEGG R07420; MetaNetX MNXR111061

33. rxn05124, EC 1.4.3.-
   H2O + O2 + gamma-L-Glutamylputrescine → NH3 + H2O2 + gamma-glutamyl-gamma-butyraldehyde  (cytosol)
   Genes: puuB [WP_049588112.1]
   KEGG R07415

34. 4-(gamma-L-glutamylamino)butanal:NAD+ oxidoreductase, EC 1.2.1.99
   H2O + NAD + gamma-glutamyl-gamma-butyraldehyde ⇌ NADH + 2 H+ + gamma-Glutamyl-GABA  (cytosol)
   Genes: betB [WP_014950281.1] or G_WP_049588355.1 [WP_049588355.1]
   KEGG R07417

35. 4-(gamma-L-glutamylamino)butanal:NADP+ oxidoreductase, EC 1.2.1.99
   H2O + NADP + gamma-glutamyl-gamma-butyraldehyde ⇌ NADPH + 2 H+ + gamma-Glutamyl-GABA  (cytosol)
   Genes: betB [WP_014950281.1]
   KEGG R07418